One subsystem of EMBL GEMs Catonella morbi ATCC 51271, a genome-scale metabolic model of Catonella morbi ATCC 51271: 5 reactions and 1 gene.
The model file names no subsystems; reactions are grouped by the subsystem or pathway that their identifiers have in BiGG, VMH, KEGG or MetaCyc, so a group may be only a fragment of its pathway.

1. Dehydroshikimate dehydratase, EC 4.2.1.118
   3-Dehydroshikimate => H2O + 3,4-Dihydroxybenzoate  (cytosol)

2. Protocatechuate 3 4 dioxygenase, EC 1.13.11.3
   O2 + 3,4-Dihydroxybenzoate => 2 H+ + Cis,cis-Butadiene-1,2,4-tricarboxylate  (cytosol)

3. MUCCY kt, EC 5.5.1.2
   H+ + Cis,cis-Butadiene-1,2,4-tricarboxylate => 4-Carboxymuconolactone  (cytosol)

4. 4CMLCL kt, EC 4.1.1.44
   H+ + 4-Carboxymuconolactone => CO2 + 5-Oxo-4,5-dihydrofuran-2-acetate  (cytosol)

5. 3-oxoadipate enol-lactone hydrolase, EC 3.1.1.24
   H2O + 5-Oxo-4,5-dihydrofuran-2-acetate => H+ + 3-Oxoadipate  (cytosol)
   Genes: WP_023353202.1

Subsystem: Aromatic Compounds Degradation, B Ketoadipate pathway